Exchange and demand reactions in Gardnerella vaginalis
Subsystem of 2702.191 (emmamglass/bacterialvaginosis_interactions), a genome-scale metabolic model of Gardnerella vaginalis. It holds 105 reactions.

Boundary reactions, extracellular, both ways: UDP-N-acetylglucosamine; L-alanine-D-glutamate-meso-2,6-diaminoheptanedioate-D-alanine; Cl-; K+; Celloheptaose; Supraene; 3-Methyl-2-oxobutanoate; Malonyl-CoA; 3MOP; 5-Methyltetrahydrofolate; Selenite; TPP; Tetrathionate; Glycerophosphoglycerol; L-Prolinylglycine; Dethiobiotin; Sulfate; Catechol; L-ala-L-his; Selenate; Tetradecenoyl-CoA; Quinolinate; Mg; L-Malate; Mn2+; Ca2+; Farnesyldiphosphate; Citrate; Oxaloacetate; Ala-Ala; fe3; L-ala-L-gln; Farnesylfarnesylgeraniol; Na+; fructoselysine; Selenocysteine; Co3+; tetracosanoate; L-met-L-ala; Sphinganine 1-phosphate; L-ala-L-leu; dAMP; Acetyl-ACP; hexadecanoyl-acp; FADH2; H+; H2O; methymenaquinol 7; Sulfite; L-Alanine; L-Arginine; L-Asparagine; L-Aspartate; L-Cysteine; L-Glutamine; L-Glutamate; Glycine; L-Histidine; L-Isoleucine; L-Leucine; L-Lysine; L-Methionine; L-Phenylalanine; L-Proline; L-Serine; L-Threonine; L-Tryptophan; L-Tyrosine; L-Valine; D-Glucose; Co2+; Fe2+; 4MOP; Cellotetraose; Putrescine; Succinate; PACT; Niacin; LL-2,6-Diaminopimelate; Citrulline; Prephenate; 4-Hydroxybutanoate; 2-Hydroxybutyrate; 5-10-Methylenetetrahydrofolate; Galactose; Dephospho-CoA; Sarcosine; Nitrite; Dihydropteroate; N-Acetyl-D-glucosamine1-phosphate; N-Acetylputrescine; NH3; Phosphopantetheine; Pantoate; FAD; 2-Dehydropantoate; O2; 6-hydroxymethyl dihydropterin; N2.
Boundary reactions, cytosol, leaves the system: Biomass.
Boundary reactions, extracellular, leaves the system: 2-Oxoglutarate; Phosphate; Fumarate; 1,3-Bisphospho-D-glycerate; UDPglucuronate.